One subsystem of 592026.3 (emmamglass/ProbioticsAndWomensHealth), a genome-scale metabolic model of Catonella morbi ATCC 51271: 11 reactions and 13 genes.
The model file names no subsystems; reactions are grouped by the subsystem or pathway that their identifiers have in BiGG, VMH, KEGG or MetaCyc, so a group may be only a fragment of its pathway.
The model names genes by KEGG entries, such as baci:B1NLA3E_10300. These are probably homologs, not this organism's own genes.

reaction | equation | compartment | EC | gene rule | PMID
Glutamate-5-Semialdehyde Dehydrogenase, Glyoxysome | L-Glutamyl 5-phosphate + NADPH + H+ -> L-Glutamate5-semialdehyde + NADP + Phosphate | cytosol | 1.2.1.41 | baci:B1NLA3E_10300 | -
4-Guanidinobutanamide amidohydrolase | 4-Guanidinobutanamide + H2O -> 4-Guanidinobutanoate + NH3 | cytosol | 3.5.1.4 | lzy:LZ3411_2107 or lagg:B0E33_10030 or vei:Veis_0353 or fbt:D770_25305 or adc:FOC79_03030 | -
Creatinine amidohydrolase | Creatinine + H2O <-> Creatine | cytosol | 3.5.2.10 | crs:FQB35_12790 | -
L-erythro-4-Hydroxyglutamate:2-oxoglutarate aminotransferase | (2S,4R)-2-amino-4-hydroxypentanedioate + 2-Oxoglutarate <-> (2R)-2-hydroxy-4-oxopentanedioate + L-Glutamate | cytosol | 2.6.1.1, 2.6.1.23 | adc:FOC79_02290 | -
Amino-Acid N-Acetyltransferase | Acetyl-CoA + L-Glutamate -> CoA + N-Acetyl-L-glutamate + H+ | cytosol | 2.3.1.1 | pym:AK972_3285 or ade:Adeh_1022 | -
Urea-1-carboxylate amidohydrolase | Allophanate + H2O + 3 H+ -> 2 CO2 + 2 NH3 | cytosol | 3.5.1.54 | ndp:E2C04_14660 | -
1-pyrroline-5-carboxylate reductase | L-Proline + NADP <-> 1-Pyrroline-5-carboxylate + NADPH + 2 H+ | cytosol | 1.5.1.2 | fpla:A4U99_07255 | -
1-pyrroline-5-carboxylate reductase | NAD + L-Proline <-> NADH + 2 H+ + 1-Pyrroline-5-carboxylate | cytosol | 1.5.1.2 | fpla:A4U99_07255 | -
HPROa | trans-4-Hydroxy-L-proline + NAD <-> 3-Hydroxy-L-1-pyrroline-5-carboxylate + NADH + 2 H+ | cytosol | 1.5.1.2 | fpla:A4U99_07255 | -
L-hydroxyproline dehydrogenase (NADP) | NADP + trans-4-Hydroxy-L-proline <-> NADPH + 2 H+ + 3-Hydroxy-L-1-pyrroline-5-carboxylate | cytosol | 1.5.1.2 | fpla:A4U99_07255 | -
Acetyl-Coa:Putrescine N-Acetyltransferase | Putrescine + Acetyl-CoA -> N-Acetylputrescine + CoA + H+ | cytosol | 2.3.1.57 | adc:FOC79_06840 | -

Subsystem: Arginine and proline metabolism